AGORA 1.03 Curtobacterium flaccumfaciens UCD-AKU: ROS detoxification
Organism: Curtobacterium flaccumfaciens UCD-AKU
3 reactions and 4 genes.

reaction | equation | compartment | EC | gene rule | PMID
SPODM: Superoxide Dismutase | 2 H+ + 2 superoxide => Hydrogen peroxide + O2 | cytosol | 1.15.1.1 | g.31863.CDS.1403 | -
THIORDXi: hydrogen peroxide reductase (thioredoxin) | Hydrogen peroxide + Reduced thioredoxin => 2 H2O + Oxidized thioredoxin | cytosol | 1.11.1.15, 1.11.1.16 | g.31863.CDS.2719 or g.31863.CDS.132 | -
r0010: Hydrogen-Peroxide:Hydrogen-Peroxide Oxidoreductase Ec:1.11.1.6 | 2 Hydrogen peroxide => 2 H2O + O2 | cytosol | - | g.31863.CDS.2929 or g.31863.CDS.2929 | -